A KEGG organism pathway
Organism: Ruegeria sp. TM1040 (Prokaryotes > Bacteria > Alphaproteobacteria > Ruegeria)
Genes are placed on KEGG's reference pathway by orthology. The organism may not use every step.

Reaction sequence 1
Step 1: Acetyl-CoA => Acetoacetyl-CoA. 2 Acetyl-CoA <=> CoA + Acetoacetyl-CoA (R00238, EC 2.3.1.9). Catalysed by acetyl-CoA C-acetyltransferase: TM1040_0067, TM1040_1561, TM1040_2790, TM1040_3026, TM1040_3272, TM1040_3735.
Step 2: Acetoacetyl-CoA => (R)-3-Hydroxybutanoyl-CoA. (R)-3-Hydroxybutanoyl-CoA + NADP+ <=> Acetoacetyl-CoA + NADPH + H+ (R01977, EC 1.1.1.36). Catalysed by acetoacetyl-CoA reductase: TM1040_3736.
Step 3: (R)-3-Hydroxybutanoyl-CoA => Crotonoyl-CoA. (R)-3-Hydroxybutanoyl-CoA <=> Crotonoyl-CoA + H2O (R03027, EC 4.2.1.55). Catalysed by 3-hydroxybutyryl-CoA dehydratase: TM1040_0588.
Step 4: Crotonoyl-CoA => (2S)-Ethylmalonyl-CoA. (2S)-Ethylmalonyl-CoA + NADP+ <=> Crotonoyl-CoA + CO2 + NADPH + H+ (R09291, EC 1.3.1.85). Catalysed by crotonyl-CoA carboxylase/reductase: TM1040_3104.
Step 5: (2S)-Ethylmalonyl-CoA <=> (2R)-Ethylmalonyl-CoA (R09979, EC 5.1.99.1). Catalysed by methylmalonyl-CoA/ethylmalonyl-CoA epimerase: TM1040_0637.
Step 6: (2R)-Ethylmalonyl-CoA <=> (2S)-Methylsuccinyl-CoA (R09292, EC 5.4.99.63). Catalysed by ethylmalonyl-CoA mutase: TM1040_3106.
Step 7: (2S)-Methylsuccinyl-CoA => 2-Methylfumaryl-CoA. (2S)-Methylsuccinyl-CoA + Electron-transferring flavoprotein <=> 2-Methylfumaryl-CoA + Reduced electron-transferring flavoprotein (R09293, EC 1.3.8.12). Catalysed by (2S)-methylsuccinyl-CoA dehydrogenase: TM1040_2444.
Step 8: 2-Methylfumaryl-CoA => L-erythro-3-Methylmalyl-CoA. L-erythro-3-Methylmalyl-CoA <=> 2-Methylfumaryl-CoA + H2O (R05076, EC 4.2.1.148). Catalysed by 2-methylfumaryl-CoA hydratase: TM1040_3523.
Step 9: L-erythro-3-Methylmalyl-CoA => Propanoyl-CoA + Glyoxylate. Propanoyl-CoA + Glyoxylate <=> L-erythro-3-Methylmalyl-CoA (R00934, EC 4.1.3.24). Catalysed by malyl-CoA/(S)-citramalyl-CoA lyase: TM1040_3165.
Step 10: Glyoxylate <=> L-Malyl-CoA. L-Malyl-CoA <=> Acetyl-CoA + Glyoxylate (R00473, EC 4.1.3.24). Catalysed by malyl-CoA/(S)-citramalyl-CoA lyase: TM1040_3165.
Step 11: L-Malyl-CoA => (S)-Malate. L-Malyl-CoA + H2O <=> (S)-Malate + CoA (R10612, EC 3.1.2.30). Catalysed by (3S)-malyl-CoA thioesterase: TM1040_3520.
Step 12: From the product of step 9: Propanoyl-CoA => (S)-Methylmalonyl-CoA. ATP + Propanoyl-CoA + HCO3- <=> ADP + Orthophosphate + (S)-Methylmalonyl-CoA (R01859, EC 6.4.1.3). Catalysed by propionyl-CoA carboxylase alpha subunit: TM1040_1869; propionyl-CoA carboxylase beta subunit: TM1040_1877.
Step 13: (S)-Methylmalonyl-CoA => (R)-Methylmalonyl-CoA. (R)-Methylmalonyl-CoA <=> (S)-Methylmalonyl-CoA (R02765, EC 5.1.99.1). Catalysed by methylmalonyl-CoA/ethylmalonyl-CoA epimerase: TM1040_0637.
Step 14: (R)-Methylmalonyl-CoA <=> Succinyl-CoA (R00833, EC 5.4.99.2). Catalysed by methylmalonyl-CoA mutase: TM1040_1865.

Reaction sequence 2 (genes listed for only part of it)
Step 1: Oxaloacetate + Acetyl-CoA <=> Citrate. Citrate + CoA <=> Acetyl-CoA + H2O + Oxaloacetate (R00351, EC 2.3.3.1). Catalysed by citrate synthase: gltA (TM1040_1132).
Step 2: Citrate <=> cis-Aconitate. Citrate <=> cis-Aconitate + H2O (R01325, EC 4.2.1.3). Catalysed by aconitate hydratase 2 / 2-methylisocitrate dehydratase: TM1040_1026; aconitate hydratase A / 2-methylisocitrate dehydratase: TM1040_1006.
Step 3: cis-Aconitate <=> Isocitrate. Isocitrate <=> cis-Aconitate + H2O (R01900, EC 4.2.1.3). Catalysed by aconitate hydratase 2 / 2-methylisocitrate dehydratase: TM1040_1026; aconitate hydratase A / 2-methylisocitrate dehydratase: TM1040_1006.
Step 4: Isocitrate => Oxalosuccinate. Isocitrate + NADP+ <=> Oxalosuccinate + NADPH + H+ (R01899, EC 1.1.1.42). Catalysed by isocitrate dehydrogenase: TM1040_0477.
Step 5: Oxalosuccinate => 2-Oxoglutarate. Oxalosuccinate <=> 2-Oxoglutarate + CO2 (R00268, EC 1.1.1.42). Catalysed by isocitrate dehydrogenase: TM1040_0477.
Step 6: 2-Oxoglutarate => L-Glutamate. L-Glutamate + NADP+ + H2O <=> 2-Oxoglutarate + Ammonia + NADPH + H+ (R00248, EC 1.4.1.3). Catalysed by glutamate dehydrogenase (NAD(P)+): TM1040_2150.
Step 7: L-Glutamate => L-threo-3-Methylaspartate. Reaction R00262. No gene is listed for this step.
Step 8: L-threo-3-Methylaspartate => Mesaconate. Reaction R03696. No gene is listed for this step.
Step 9: Mesaconate => 2-Methylfumaryl-CoA. Reaction R10904. No gene is listed for this step.
Step 10: 2-Methylfumaryl-CoA => L-erythro-3-Methylmalyl-CoA. Reaction R05076 (TM1040_3523), as in step 8 of reaction sequence 1.
Step 11: L-erythro-3-Methylmalyl-CoA => Glyoxylate. Reaction R00934 (TM1040_3165), as in step 9 of reaction sequence 1.
Step 12: Glyoxylate + Acetyl-CoA <=> L-Malyl-CoA. Reaction R00473 (TM1040_3165), as in step 10 of reaction sequence 1.
Step 13: L-Malyl-CoA => (S)-Malate. Reaction R10612 (TM1040_3520), as in step 11 of reaction sequence 1.
Step 14: (S)-Malate <=> Oxaloacetate. (S)-Malate + NAD+ <=> Oxaloacetate + NADH + H+ (R00342, EC 1.1.1.37). Catalysed by malate dehydrogenase: TM1040_3517.

Further reactions
- 2-Phosphoglycolate => Glycolate. 2-Phosphoglycolate + H2O <=> Glycolate + Orthophosphate (R01334, EC 3.1.3.18). Catalysed by phosphoglycolate phosphatase: TM1040_0292, TM1040_0729, TM1040_2172.
- Glycolate + Oxygen <=> Glyoxylate + Hydrogen peroxide (R00475, EC 1.1.3.15). Catalysed by glycolate dehydrogenase FAD-linked subunit: TM1040_2502; glycolate dehydrogenase FAD-binding subunit: TM1040_2501; glycolate dehydrogenase iron-sulfur subunit: TM1040_2500.
- Glyoxylate + L-Glutamate => 2-Oxoglutarate + Glycine. Glycine + 2-Oxoglutarate <=> Glyoxylate + L-Glutamate (R00372, EC 2.6.1.44). Catalysed by alanine-glyoxylate transaminase / serine-glyoxylate transaminase / serine-pyruvate transaminase: TM1040_2699, TM1040_1983.
- Glyoxylate => Glycine. L-Alanine + Glyoxylate <=> Pyruvate + Glycine (R00369, EC 2.6.1.44). Catalysed by alanine-glyoxylate transaminase / serine-glyoxylate transaminase / serine-pyruvate transaminase: TM1040_2699, TM1040_1983.
- Glycine => L-Serine. 5,10-Methylenetetrahydrofolate + Glycine + H2O <=> Tetrahydrofolate + L-Serine (R00945, EC 2.1.2.1). Catalysed by glycine hydroxymethyltransferase: TM1040_1579.
- L-Serine + Glyoxylate <=> Hydroxypyruvate + Glycine (R00588, EC 2.6.1.45). Catalysed by alanine-glyoxylate transaminase / serine-glyoxylate transaminase / serine-pyruvate transaminase: TM1040_2699, TM1040_1983.
- Hydroxypyruvate => D-Glycerate. D-Glycerate + NAD+ <=> Hydroxypyruvate + NADH + H+ (R01388, EC 1.1.1.26, 1.1.1.81). Catalysed by glyoxylate reductase: TM1040_0480; glyoxylate/hydroxypyruvate reductase: TM1040_0466.
- Hydroxypyruvate => D-Glycerate. D-Glycerate + NADP+ <=> Hydroxypyruvate + NADPH + H+ (R01392, EC 1.1.1.79, 1.1.1.81). Catalysed by glyoxylate/hydroxypyruvate reductase: TM1040_0466.
- Glycine => Ammonia. Glycine + Tetrahydrofolate + NAD+ <=> 5,10-Methylenetetrahydrofolate + Ammonia + CO2 + NADH + H+ (R01221, EC 1.4.1.27). Catalysed by glycine cleavage system P protein (glycine dehydrogenase): gcvP (TM1040_2391); dihydrolipoyl dehydrogenase: TM1040_1096, TM1040_2775, TM1040_3504; glycine cleavage system T protein (aminomethyltransferase): TM1040_2393; glycine cleavage system H protein: TM1040_2392.
- (S)-Malate <=> Glyoxylate. (S)-Malate + CoA <=> Acetyl-CoA + H2O + Glyoxylate (R00472, EC 2.3.3.9). Catalysed by malate synthase: TM1040_0711.
- L-Aspartate + Glyoxylate => Glycine + Oxaloacetate. Glycine + Oxaloacetate <=> Glyoxylate + L-Aspartate (R00373, EC 2.6.1.35). Catalysed by glycine---oxaloacetate transaminase: TM1040_2699.
- Glycine + Glyoxylate => D-erythro-3-Hydroxyaspartate. D-erythro-3-Hydroxyaspartate <=> Glycine + Glyoxylate (R09718, EC 4.1.3.41). Catalysed by 3-hydroxy-D-aspartate aldolase: TM1040_2701.
- D-erythro-3-Hydroxyaspartate => Iminoaspartate. D-erythro-3-Hydroxyaspartate <=> Iminoaspartate + H2O (R13464, EC 4.2.1.184). Catalysed by (3S)-3-hydroxy-D-aspartate dehydratase: TM1040_2700.
- Iminoaspartate => L-Aspartate. L-Aspartate + NAD+ <=> Iminoaspartate + NADH + H+ (R07410, EC 1.4.1.29). Catalysed by iminosuccinate reductase: TM1040_2702.
- Formate <=> CO2. Formate + NAD+ <=> H+ + CO2 + NADH (R00519, EC 1.17.1.9). Catalysed by formate dehydrogenase major subunit: TM1040_0401, TM1040_3190; formate dehydrogenase iron-sulfur subunit: TM1040_0402; formate dehydrogenase subunit gamma: TM1040_0403; formate dehydrogenase beta subunit: TM1040_3191.
- Glycolate <=> Glyoxylate. Glycolate + NADP+ <=> Glyoxylate + NADPH + H+ (R00465, EC 1.1.1.79). Catalysed by glyoxylate/hydroxypyruvate reductase: TM1040_0466.
- Glycolate => Glyoxylate. Glycolate + Acceptor <=> Glyoxylate + Reduced acceptor (R00476, EC 1.1.99.14). Catalysed by glycolate dehydrogenase FAD-linked subunit: TM1040_2502; glycolate dehydrogenase FAD-binding subunit: TM1040_2501; glycolate dehydrogenase iron-sulfur subunit: TM1040_2500.
- Glycolate <=> Glyoxylate. Glycolate + NAD+ <=> Glyoxylate + NADH + H+ (R00717, EC 1.1.1.26). Catalysed by glyoxylate reductase: TM1040_0480.
- L-Glutamate => L-Glutamine. ATP + L-Glutamate + Ammonia <=> ADP + Orthophosphate + L-Glutamine (R00253, EC 6.3.1.2). Catalysed by glutamine synthetase: TM1040_1022, TM1040_1836, TM1040_1838, TM1040_2783, TM1040_3720.
- D-Glycerate => 2-Phospho-D-glycerate. D-Glycerate + ATP <=> 2-Phospho-D-glycerate + ADP (R08572, EC 2.7.1.165). Catalysed by glycerate 2-kinase: TM1040_3471.
- Acetate => Acetyl-CoA. ATP + Acetate + CoA <=> AMP + Diphosphate + Acetyl-CoA (R00235, EC 6.2.1.1). Catalysed by acetyl-CoA synthetase: TM1040_0735, TM1040_1489.
- 4-Hydroxy-2-oxoglutarate <=> Pyruvate + Glyoxylate (R00470, EC 4.1.3.42). Catalysed by 2-dehydro-3-deoxyphosphogluconate aldolase / (4S)-4-hydroxy-2-oxoglutarate aldolase: TM1040_0375.
- N-Formylderivatives => Formate. N-Formyl-L-glutamate + H2O <=> Formate + L-Glutamate (R00525, EC 3.5.1.68). Catalysed by N-formylglutamate deformylase: TM1040_3006.

Compounds on the reference map, across all species
Oxygen; CO2; Ammonia; Pyruvate; Acetyl-CoA; L-Glutamate; 2-Oxoglutarate; Hydrogen peroxide; Acetate; Oxaloacetate; Glycine; Succinate; Glyoxylate; L-Aspartate; Formate; L-Glutamine; L-Serine; Succinyl-CoA; Propanoyl-CoA; Glycerone phosphate; Butanoyl-CoA; (S)-Malate; Citrate; Glycolate; Hydroxypyruvate; 3-Phospho-D-glycerate; Oxalate; D-Glycerate; Glycolaldehyde; Isocitrate; Oxalyl-CoA; Acetoacetyl-CoA; cis-Aconitate; meso-Tartaric acid; 2-Phospho-D-glycerate; (S)-Methylmalonyl-CoA; Formyl-CoA; Crotonoyl-CoA; Pentanoyl-CoA; (R,R)-Tartaric acid; Dihydroxyfumarate; 2-Phosphoglycolate; 4-Hydroxy-2-oxoglutarate; 2-Hydroxy-3-oxopropanoate; D-Ribulose 1,5-bisphosphate; (R)-Methylmalonyl-CoA; Ethylene glycol; Mesaconate; 3-Ethylmalate; 3-Oxalomalate; 3-Propylmalate; Formyl phosphate; 2-Hydroxy-3-oxoadipate; 2-Hydroxy-3-oxosuccinate; trans-2,3-Epoxysuccinate; (R)-3-Hydroxybutanoyl-CoA; L-threo-3-Methylaspartate; L-Malyl-CoA; Iminoaspartate; L-erythro-3-Methylmalyl-CoA; 2-Methylfumaryl-CoA; N-Formylderivatives; (2S)-Ethylmalonyl-CoA; (2S)-Methylsuccinyl-CoA; D-erythro-3-Hydroxyaspartate; (2R)-Ethylmalonyl-CoA; D-Ribulose 1-phosphate

The pathway described above: Glyoxylate and dicarboxylate metabolism - Ruegeria sp. TM1040
KEGG pathway sit00630
Class: Metabolism > Carbohydrate metabolism

Modules complete in this genome
- Ethylmalonyl pathway (M00373)
- Propanoyl-CoA metabolism, propanoyl-CoA => succinyl-CoA (M00741)
- Glycine cleavage system (M00621)

Related pathways
- Glycolysis / Gluconeogenesis; Citrate cycle (TCA cycle); Pentose phosphate pathway; Ascorbate and aldarate metabolism; Fatty acid degradation; Purine metabolism; Alanine, aspartate and glutamate metabolism; Glycine, serine and threonine metabolism; Cysteine and methionine metabolism; Pyruvate metabolism; Carbon fixation by Calvin cycle; Vitamin B6 metabolism; Nitrogen metabolism
